De Novo Triacylglycerol Biosynthesis TG(21:0/i-19:0/a-17:0) (PW162750)

Organism: Bos taurus
Category: Metabolic
Propagated by homology from PW036782

Description:
A triglyceride (TG, triacylglycerol, TAG, or triacylglyceride) is an ester derived from glycerol and three fatty acids. Triglycerides are the main constituents of body fat in humans and other animals, as well as vegetable fat. They are also present in the blood to enable the bidirectional transference of adipose fat and blood glucose from the liver, and are a major component of human skin oils. (Wikipedia) De novo biosynthesis of triglycerides is also known as the phosphatidic acid pathway, and it is mainly associated with the liver and adipose tissue. All membrane-localized enzymes are coloured dark green in the image. First, dihydroxyacetone phosphate (or glycerone phosphate) from glycolysis is used by the cytosolic enzyme glycerol-3-phosphate dehydrogenase [NAD(+)] to synthesize sn-glycerol 3-phosphate. Second, the mitochondrial outer membrane enzyme glycerol-3-phosphate acyltransferase esterifies an acyl-group to the sn-1 position of sn-glycerol 3-phosphate to form 1-acyl-sn-glycerol 3-phosphate (lysophosphatidic acid or LPA). The next three steps are localized to the endoplasmic reticulum membrane. The enzyme 1-acyl-sn-glycerol-3-phosphate acyltransferase converts LPA into phosphatidic acid (1,2-diacyl-sn-glycerol 3-phosphate) by esterifying an acyl-group to the sn-2 position of the glycerol backbone. Next, magnesium-dependent phosphatidate phosphatase catalyzes the conversion of phosphatidic acid into diacylglycerol. Last, the enzyme diacylglycerol O-acyltransferase synthesizes triacylglycerol from diacylglycerol and a fatty acyl-CoA.

Reactions among these elements:
1. Dihydroxyacetone phosphate + NADH => Glycerol 3-phosphate + NAD; enzyme: Glycerol-3-phosphate dehydrogenase [NAD(+)], cytoplasmic (GPD1)
2. Heneicosanoyl-CoA + Glycerol 3-phosphate => Coenzyme A + LysoPA(21:0/0:0); enzyme: Glycerol-3-phosphate acyltransferase (GNPAT)
3. LysoPA(21:0/0:0) + Isononadecanoyl-CoA => Coenzyme A + PA(21:0/i-19:0); enzyme: 1-Acyl-sn-glycerol-3-phosphate acyltransferase (AGPAT1)
4. PA(21:0/i-19:0) + Water => DG(21:0/i-19:0/0:0) + Phosphate; enzyme: Phosphatidate phosphatase
5. DG(21:0/i-19:0/0:0) + Anteisoheptadecanoyl-CoA => TG(21:0/i-19:0/a-17:0) + Coenzyme A; enzyme: Diacylglycerol O-acyltransferase

Proteins:
Glycerol-3-phosphate dehydrogenase [NAD(+)], cytoplasmic (GPD1, Q5EA88)

Metabolites:
Anteisoheptadecanoyl-CoA; Coenzyme A; DG(21:0/i-19:0/0:0); Dihydroxyacetone phosphate; Glycerol 3-phosphate; Heneicosanoyl-CoA; Hydrogen Ion; Isononadecanoyl-CoA; LysoPA(21:0/0:0); NAD; NADH; PA(21:0/i-19:0); Phosphate; TG(21:0/i-19:0/a-17:0); Water